Gut microbiome atlas model msp_0041: Nitrotoluene degradation
Organism: Prevotella copri 1 (metagenomic species pangenome msp_0041)
3 reactions.
The model file names no subsystems; reactions are grouped by the subsystem or pathway that their identifiers have in BiGG, VMH, KEGG or MetaCyc, so a group may be only a fragment of its pathway.

1. rxn07804, EC 1.-.-.-
   2 NADPH + 2 H+ + Trinitrotoluene => H2O + 2 NADP + 4-Hydroxylamino-2,6-dinitrotoluene  (cytosol)

2. rxn07807, EC 1.-.-.-
   2 NADH + 2 H+ + Trinitrotoluene => H2O + 2 NAD + 4-Hydroxylamino-2,6-dinitrotoluene  (cytosol)

3. rxn07832, EC 1.-.-.-
   2 NADH + 2 H+ + Trinitrotoluene <=> H2O + 2 NAD + 2-Hydroxylamino-4,6-dinitrotoluene  (cytosol)